AGORA2 Helicobacter pylori R037c: genome-scale metabolic model of Helicobacter pylori R037c (version 2.01)
AGORA2 reconstructs the metabolism of human-associated microbes: drafts from KBase/ModelSEED refined with the DEMETER pipeline (Heinken et al. 2023, PMID 36658342).

The model has 1281 reactions, 1320 metabolites and 612 genes. Metabolites by compartment: cytoplasm 1096, extracellular 112, periplasm 112.
Reactions are grouped by the subsystem they have in other AGORA2 strains.

Subsystems (reactions, genes):
- Transport, periplasmatic: 215, 0
- Glycerophospholipid metabolism: 143, 31
- Exchange/demand reaction: 126, 105
- Fatty acid synthesis: 99, 6
- Nucleotide interconversion: 53, 29
- Cell wall biosynthesis: 35, 26
- Lipopolysaccharide biosynthesis: 31, 20
- Folate metabolism: 25, 20
- Arginine and proline metabolism: 24, 32
- Glycolysis/gluconeogenesis: 21, 20
- Ubiquinone and other terpenoid-quinone biosynthesis: 19, 8
- Pentose phosphate pathway: 19, 16
- Peptide metabolism: 18, 2
- Xenobiotics metabolism: 18, 9
- Valine, leucine, and isoleucine metabolism: 15, 8
- Citric acid cycle: 15, 16
- Glycine, serine, alanine, and threonine metabolism: 15, 16
- NAD metabolism: 15, 12
- Terpenoid backbone biosynthesis: 14, 9
- Lysine metabolism: 13, 17
- Tryptophan metabolism: 13, 20
- Methionine and cysteine metabolism: 13, 13
- Flavonoid, isoflavonoid, and polyphenol metabolism: 13, 8
- Vitamin B6 metabolism: 12, 13
- Purine catabolism: 12, 12
- CoA synthesis: 11, 10
- Purine synthesis: 11, 6
- Vitamin B2 metabolism: 11, 10
- Vitamin B12 metabolism: 10, 1
- Alanine and aspartate metabolism: 10, 10
- Miscellaneous: 10, 18
- Phenylalanine metabolism: 10, 12
- Fatty acid oxidation: 9, 5
- Pyrimidine synthesis: 9, 11
- Glutathione metabolism: 8, 5
- Pyruvate metabolism: 8, 14
- Aminosugar metabolism: 8, 11
- Biotin metabolism: 8, 8
- Heme synthesis: 8, 8
- Fructose and mannose metabolism: 8, 10
- Pyrimidine catabolism: 7, 6
- Glutamate metabolism: 7, 8
- Thiamine metabolism: 7, 12
- Pentose and glucuronate interconversions: 6, 7
- Respiration: 6, 6
- Tyrosine metabolism: 5, 5
- Propanoate metabolism: 5, 7
- Sulfur metabolism: 5, 7
- Urea cycle: 5, 8
- Nucleotide sugar metabolism: 4, 2
- Phenylpropanoid biosynthesis: 4, 2
- Drug metabolism: 4, 1
- Galactose metabolism: 4, 8
- Cholesterol metabolism: 4, 3
- O-glycan degradation: 4, 1
- Unassigned: 4, 3
- Beta-alanine metabolism: 3, 4
- N-glycan degradation: 3, 3
- Bile acid metabolism: 3, 1
- Tetrahydrobiopterin metabolism: 3, 2
- Methane metabolism: 3, 2
- Inositol phosphate metabolism: 3, 4
- ROS detoxification: 3, 7
- Ascorbate and aldarate metabolism: 2, 3
- Zeatin biosynthesis: 2, 2
- Aminobenzoate degradation: 2, 2
- Nucleotide salvage pathway: 2, 3
- Atrazine degradation: 2, 2
- Oxidative phosphorylation: 2, 3
- Squalene and cholesterol synthesis: 2, 3
- tRNA Charging: 2, 3
- Glyoxylate and dicarboxylate metabolism: 2, 1
- Selenoamino acid metabolism: 2, 2
- Histidine metabolism: 2, 3
- Taurine and hypotaurine metabolism: 2, 4
- Limonene and pinene degradation: 2, 2
- Vitamin A metabolism: 2, 2
- Benzoate degradation: 1, 1
- Butanoate metabolism: 1, 2
- Carbon fixation pathways in prokaryotes: 1, 2
- Plant polysaccharide degradation: 1, 1
- Transport, extracellular: 1, 0
- C5-branched dibasic acid metabolism: 1, 2
- Geraniol degradation: 1, 2
- Sphingolipid metabolism: 1, 2
- Histone phosphorylation: 1, 2
- Naphthalene degradation: 1, 1
- Cyanoamino acid metabolism: 1, 2
- Starch and sucrose metabolism: 1, 1
- Isoquinoline alkaloid biosynthesis: 1, 1
- Others: 1, 2
- Bile acid synthesis: 1, 1
- Reactions with no subsystem: 1, 0